Peptidoglycan biosynthesis in an organism or community that the file does not name
Subsystem of iNovo_hypo_demeth_2022 (GLBRC/iNovo), a genome-scale metabolic model of an organism or community that the file does not name. It holds 3 reactions and 4 genes.
The model file names no subsystems; reactions are grouped by the subsystem or pathway that their identifiers have in BiGG, VMH, KEGG or MetaCyc, so a group may be only a fragment of its pathway.

1. undecaprenyl-diphosphate phosphohydrolase (R05627)
   di-trans,poly-cis-Undecaprenyl diphosphate + H2O => di-trans,poly-cis-Undecaprenyl phosphate + Orthophosphate  (cytosol)
   Genes: SARO_RS12385 or SARO_RS16170

2. UDP-N-acetylmuramoyl-L-alanyl-gamma-D-glutamyl-meso-2,6-diaminopimeloyl-D-alanyl-D-alanine:undecaprenyl-phosphate phospho-N-acetylmuramoyl-pentapeptide-transferase (R05630)
   UDP-N-acetylmuramoyl-L-alanyl-D-glutamyl-6-carboxy-L-lysyl-D-alanyl-D-alanine + di-trans,poly-cis-Undecaprenyl phosphate => UMP + Undecaprenyl-diphospho-N-acetylmuramoyl-L-alanyl-D-glutamyl-meso-2,6-diaminopimeloyl-D-alanyl-D-alanine  (cytosol)
   Genes: SARO_RS05635

3. UDP-N-acetyl-D-glucosamine:undecaprenyl-diphospho-N-acetylmuramoyl-L-alanyl-gamma-D-glutamyl-meso-2,6-diaminopimeloyl-D-alanyl-D-alanine 4-beta-N-acetylglucosaminlytransferase (R05032)
   Undecaprenyl-diphospho-N-acetylmuramoyl-L-alanyl-D-glutamyl-meso-2,6-diaminopimeloyl-D-alanyl-D-alanine + UDP-N-acetyl-alpha-D-glucosamine => Undecaprenyl-diphospho-N-acetylmuramoyl-(N-acetylglucosamine)-L-alanyl-D-glutamyl-meso-2,6-diaminopimeloyl-D-alanyl-D-alanine + UDP  (cytosol)
   Genes: SARO_RS05650

Genes: SARO_RS05650, SARO_RS12385, SARO_RS16170, SARO_RS05635